AGORA2 Campylobacter jejuni subsp jejuni 2008 831: Glutathione metabolism
Organism: Campylobacter jejuni subsp jejuni 2008 831
5 reactions and 4 genes.

1. Alanyl Aminopeptidase (Cys-Gly), EC 3.4.11.1, 3.4.11.2, 3.4.11.23, 3.4.13.-, 3.4.13.18
   L-cysteinylglycine + H2O => L-cysteine + Glycine  (cytosol)
   Genes: CJE161_RS04895 or CJE161_RS01320 or CJE161_RS03275

2. Gamma-Glutamylcysteine Synthetase, EC 6.3.2.2
   ATP + L-cysteine + L-glutamate => ADP + gamma-L-Glutamyl-L-cysteine + H+ + phosphate  (cytosol)

3. Glutathione Synthetase, EC 6.3.2.3
   ATP + gamma-L-Glutamyl-L-cysteine + Glycine => ADP + Reduced glutathione + H+ + phosphate  (cytosol)

4. Gamma-glutamyltransferase, EC 2.3.2.2
   L-cysteinylglycine + L-glutamate => Reduced glutathione + H2O  (cytosol)

5. trypanothione:hydroperoxide oxidoreductase
   N1,N8-Bis(glutathionyl)spermidine + Hydroperoxide <=> H2O + ROH + Trypanothione disulfide  (cytosol)
   Genes: WP_002904963.1